Alternate Carbon, Ascorbate and Aldarate Metabolism in an organism or community that the file does not name
Subsystem of 1080_or_mb1_mdr_rdr_dp_mb2_lib_bz_fix (JorgeAEP/JorgeEspejel_MasterThesis), a genome-scale metabolic model of an organism or community that the file does not name. It holds 4 reactions and 2 genes.
The model file names no subsystems; reactions are grouped by the subsystem or pathway that their identifiers have in BiGG, VMH, KEGG or MetaCyc, so a group may be only a fragment of its pathway.

1. 2 5 diketo D gluconate reductase
   2,5-diketo-D-gluconate + H+ + NADPH → 2-Dehydro-D-gluconate + NADP+  (cytosol)
   Genes: NOCFIE_00349

2. Ketoglutarate semialdehyde dehydrogenase
   2 5 Dioxopentanoate + H2O + NADP+ ⇌ 2-Oxoglutarate + 2 H+ + NADPH  (cytosol)

3. Galacturonate dehydrogenase
   D-Galacturonate + H2O + NAD+ ⇌ D-Galactarate + 2 H+ + NADH  (cytosol)
   Genes: NOCFIE_03186

4. Glucoronate dehydrogenase
   D-Glucuronate + H2O + NAD+ ⇌ D-Glucarate + 2 H+ + NADH  (cytosol)
   Genes: NOCFIE_03186

Genes: NOCFIE_00349, NOCFIE_03186